Aminosugar metabolism in Lactobacillus jensenii 1153
Subsystem of AGORA 1.03 Lactobacillus jensenii 1153, a genome-scale metabolic model of Lactobacillus jensenii 1153. It holds 10 reactions and 10 genes.

1. N-Acetylglucosamine-6-Phosphate Deacetylase, EC 3.5.1.25
   N-acetyl-D-glucosamine 6-phosphate(2-) + H2O -> acetate + D-Glucosamine 6-phosphate  (cytosol)
   Genes: g.1482.peg.101

2. Glucosamine-6-Phosphate Deaminase, EC 3.5.99.6
   D-Glucosamine 6-phosphate + H2O -> D-Fructose 6-phosphate + Ammonium  (cytosol)
   Genes: g.1482.peg.1498

3. Glutamine-Fructose-6-Phosphate Transaminase, EC 2.6.1.16
   D-Fructose 6-phosphate + L-glutamine -> D-Glucosamine 6-phosphate + L-glutamate(1-)  (cytosol)
   Genes: 440497.10.peg.1516

4. UDP-N-Acetylglucosamine Diphosphorylase, EC 2.7.7.23
   N-Acetyl-D-glucosamine 1-phosphate + H+ + UTP -> Diphosphate + UDP-N-acetyl-alpha-D-glucosamine(2-)  (cytosol)
   Genes: 440497.10.peg.748

5. UDP-N-acetylglucosamine 2-epimerase, EC 5.1.3.14
   UDP-N-acetyl-alpha-D-glucosamine(2-) <-> UDP-N-acetyl-D-mannosamine  (cytosol)
   Genes: g.1482.peg.951

6. beta-1,4-N-acetylmannosaminyltransferase
   UDP-N-acetyl-D-mannosamine + Undecaprenyl diphospho N-acetyl-glucosamine <-> N-Acetyl-beta-D-mannosaminyl-1,4-N-acetyl-D- glucosaminyldiphosphoundecaprenol + H+ + UDP  (cytosol)
   Genes: g.1482.peg.61

7. UDP-N-acetyl-D-glucosamine 2-epimerase (Hydrolysis), EC 3.2.1.183, 5.1.3.14, 5.1.3.7
   H2O + UDP-N-acetyl-alpha-D-glucosamine(2-) <-> N-acetyl-D-mannosamine + H+ + UDP  (cytosol)
   Genes: g.1482.peg.951

8. UDP-N-Acetylglucosamine 4-Epimerase, EC 5.1.3.2, 5.1.3.7
   UDP-N-acetyl-alpha-D-glucosamine(2-) <-> UDP-N-acetyl-D-galactosamine(2-)  (cytosol)
   Genes: g.1482.peg.1301 or g.1482.peg.428

9. UDP-N-acetylglucosamine 1-carboxyvinyltransferase (EC 2.5.1.7)
   Phosphoenolpyruvate + UDP-N-acetyl-alpha-D-glucosamine(2-) <-> phosphate + UDP-N-acetyl-3-O-(1-carboxyvinyl)-D-glucosamine  (cytosol)
   Genes: g.1482.peg.1328

10. UDPgalactopyranose mutase, EC 5.4.99.9
   UDP-D-galactose(2-) -> UDP-D-galacto-1,4-furanose  (cytosol)
   Genes: g.1482.peg.1560